Arginine and proline metabolism in Ruminococcus sp. CAG:579 (metagenomic species pangenome msp_0481)
Subsystem of Gut microbiome atlas model msp_0481, a genome-scale metabolic model of Ruminococcus sp. CAG:579 (metagenomic species pangenome msp_0481). It holds 19 reactions.
The model file names no subsystems; reactions are grouped by the subsystem or pathway that their identifiers have in BiGG, VMH, KEGG or MetaCyc, so a group may be only a fragment of its pathway.

reaction | equation | compartment | EC | gene rule | PMID
rxn00405: L-Arginine carboxy-lyase | L-Arginine + H+ → CO2 + Agmatine | cytosol | 4.1.1.19 | - | -
rxn00858: Agmatine amidinohydrolase | H2O + Agmatine → Urea + Putrescine | cytosol | 3.5.3.11 | - | -
rxn00855: Acetyl-CoA:alkane-alpha,omega-diamine N-acetyltransferase | Acetyl-CoA + Putrescine → CoA + H+ + N-Acetylputrescine | cytosol | 2.3.1.57 | - | -
rxn00856: putrescine:2-oxoglutarate aminotransferase | 2-Oxoglutarate + Putrescine ⇌ L-Glutamate + 4-Aminobutanal | cytosol | 2.6.1.29, 2.6.1.82 | - | -
rxn00179: ATP:L-glutamate 5-phosphotransferase | ATP + L-Glutamate + H+ ⇌ ADP + L-Glutamyl 5-phosphate | cytosol | 2.7.2.11 | - | -
rxn02373: L-Glutamate-5-semialdehyde:NADP+ 5-oxidoreductase (phosphorylationg) | NADP + Phosphate + L-Glutamate5-semialdehyde ⇌ NADPH + L-Glutamyl 5-phosphate | cytosol | 1.2.1.41 | - | -
rxn00192: Acetyl-CoA:L-glutamate N-acetyltransferase | Acetyl-CoA + L-Glutamate → CoA + H+ + N-Acetyl-L-glutamate | cytosol | 2.3.1.1 | - | -
rxn01636: N2-Acetyl-L-ornithine:L-glutamate N-acetyltransferase | L-Glutamate + N-Acetylornithine ⇌ Ornithine + N-Acetyl-L-glutamate | cytosol | 2.3.1.35 | - | -
rxn00470: L-Ornithine carboxy-lyase | Ornithine + H+ → CO2 + Putrescine | cytosol | 4.1.1.17 | - | -
rxn01019: Carbamoyl-phosphate:L-ornithine carbamoyltransferase | Ornithine + Carbamoylphosphate → Phosphate + 2 H+ + Citrulline | cytosol | 2.1.3.3 | - | -
rxn01917: ATP:N-acetyl-L-glutamate 5-phosphotransferase | ATP + H+ + N-Acetyl-L-glutamate ⇌ ADP + n-acetylglutamyl-phosphate | cytosol | 2.7.2.8 | - | -
rxn02465: N-Acetyl-L-glutamate-5-semialdehyde:NADP+ 5-oxidoreductase | NADP + Phosphate + 2-Acetamido-5-oxopentanoate ⇌ NADPH + n-acetylglutamyl-phosphate | cytosol | 1.2.1.38 | - | -
rxn01637: N2-Acetyl-L-ornithine:2-oxoglutarate aminotransferase | 2-Oxoglutarate + N-Acetylornithine ⇌ L-Glutamate + 2-Acetamido-5-oxopentanoate | cytosol | 2.6.1.11 | - | -
rxn01851: 4-aminobutanal:NAD+ 1-oxidoreductase | H2O + NAD + 4-Aminobutanal → NADH + 2 H+ + GABA | cytosol | 1.2.1.19, 1.2.1.3 | - | -
rxn00929: L-Proline:NAD+ 5-oxidoreductase | NAD + L-Proline ⇌ NADH + H+ + 1-Pyrroline-5-carboxylate | cytosol | 1.5.1.2 | - | -
rxn00931: L-Proline:NADP+ 5-oxidoreductase | NADP + L-Proline ⇌ NADPH + H+ + 1-Pyrroline-5-carboxylate | cytosol | 1.5.1.2 | - | -
rxn02281: N-Methylimidazolidine-2,4-dione amidohydrolase (ATP-hydrolysing) | 2 H2O + ATP + N-Methylhydantoin → ADP + Phosphate + 2 H+ + N-Carbamoylsarcosine | cytosol | 3.5.2.14 | - | -
rxn02356: trans-4-Hydroxy-L-proline:NAD+ 5-oxidoreductase | NAD + trans-4-Hydroxy-L-proline ⇌ NADH + H+ + 3-Hydroxy-L-1-pyrroline-5-carboxylate | cytosol | 1.5.1.2, 1.5.1.12 | - | -
rxn02358: trans-4-Hydroxy-L-proline:NADP+ 5-oxidoreductase | NADP + trans-4-Hydroxy-L-proline ⇌ NADPH + H+ + 3-Hydroxy-L-1-pyrroline-5-carboxylate | cytosol | 1.5.1.2, 1.5.1.12 | - | -